metaCyc (sthiele/pyasp): lathyrine biosynthesis
Organism: an organism or community that the file does not name
3 reactions.
The model file names no subsystems; reactions are grouped by the subsystem or pathway that their identifiers have in BiGG, VMH, KEGG or MetaCyc, so a group may be only a fragment of its pathway.

1. RXN-5
   uracil: C4H4N2O2 ⇌ 2-hydroxy-4-carboxypyrimidine: C5H3N2O3  (CCO-CYTOSOL)

2. RXN-6
   2-hydroxy-4-carboxypyrimidine: C5H3N2O3 ⇌ 2-amino-4-carboxypyrimidine: C5H4N3O2  (CCO-CYTOSOL)

3. RXN-7
   H+: H + 2-amino-4-carboxypyrimidine: C5H4N3O2 + L-serine: C3H7NO3 ⇌ lathyrine: C7H10N4O2 + CO2: CO2 + H2O: H2O  (CCO-CYTOSOL)